Path2Models BMID000000140458: Nitrogen metabolism
Organism: Pseudomonas putida S16
14 reactions and 39 genes.
The model assigns no subsystems; reactions are grouped by the KEGG pathway of their KEGG reaction, so a group may be only a fragment of its pathway. Arrows are two-way because the pipeline did not curate directions.

1. L-Glutamate:ammonia ligase (ADP-forming) (MNXR32767_i), EC 6.3.1.2
   H(+) + L-glutamine zwitterion + ADP + phosphate ⇌ NH4(+) + ATP + L-glutamate  (intracellular)
   Genes: PPS_2194 or PPS_2779 or PPS_3155 or PPS_3893 or PPS_4893 or PPS_5036 or PPS_5037 or PPS_5148 or PPS_2020 or PPS_2043 or MetaCyc_GH0R_2166_MONOMER or MetaCyc_GH0R_3113_MONOMER or MetaCyc_GH0R_3845_MONOMER or MetaCyc_GH0R_4831_MONOMER

2. L-Glutamate:NADP+ oxidoreductase (transaminating) (MNXR31609_i), EC 1.4.1.13
   H(+) + 2-oxoglutarate + L-glutamine zwitterion + NADPH ⇌ NADP(+) + 2 L-glutamate  (intracellular)
   Genes: PPS_3442 or PPS_4920 or PPS_4921 or PPS_0672 or PPS_1644 or PPS_1392 or MetaCyc_GH0R_258_MONOMER or MetaCyc_GH0R_3111_MONOMER or MetaCyc_GH0R_4145_MONOMER or MetaCyc_GH0R_4858_MONOMER or MetaCyc_GH0R_4859_MONOMER

3. L-glutamate:NAD+ oxidoreductase (transaminating) (MNXR31608_i), EC 1.4.1.14
   H(+) + NADH(2-) + 2-oxoglutarate + L-glutamine zwitterion ⇌ NAD(+) + 2 L-glutamate  (intracellular)
   Genes: PPS_3442 or PPS_4920 or PPS_4921 or PPS_0672 or PPS_1644 or PPS_1392 or MetaCyc_GH0R_3111_MONOMER or MetaCyc_GH0R_4858_MONOMER or MetaCyc_GH0R_4859_MONOMER

4. L-glutamate:NAD+ oxidoreductase (deaminating) (MNXR32818_i), EC 1.4.1.2, 1.4.1.3, 1.4.1.4
   H2O + NAD(+) + L-glutamate ⇌ H(+) + NADH(2-) + NH4(+) + 2-oxoglutarate  (intracellular)
   Genes: PPS_1644 or PPS_0672 or PPS_3442 or PPS_4920 or PPS_4921 or MetaCyc_GH0R_666_MONOMER or MetaCyc_GH0R_1628_MONOMER

5. L-Glutamate:NADP+ oxidoreductase (deaminating) (MNXR33333_i), EC 1.4.1.13, 1.4.1.2, 1.4.1.3, 1.4.1.4
   H2O + NADP(+) + L-glutamate ⇌ H(+) + NH4(+) + 2-oxoglutarate + NADPH  (intracellular)
   Genes: PPS_0672 or PPS_1644 or PPS_3442 or PPS_4920 or PPS_4921 or MetaCyc_GH0R_666_MONOMER or MetaCyc_GH0R_258_MONOMER or MetaCyc_GH0R_3111_MONOMER or MetaCyc_GH0R_4145_MONOMER or MetaCyc_GH0R_4858_MONOMER or MetaCyc_GH0R_4859_MONOMER

6. L-glutamate:ferredoxin oxidoreductase (transaminating) (MNXR35431_i), EC 1.4.7.1
   2 H(+) + 2 reduced ferredoxin + 2-oxoglutarate + L-glutamine zwitterion ⇌ 2 oxidized ferredoxin + 2 L-glutamate  (intracellular)
   Genes: MetaCyc_GH0R_3110_MONOMER or MetaCyc_GH0R_3111_MONOMER or MetaCyc_GH0R_4858_MONOMER or MetaCyc_GH0R_4859_MONOMER

7. Ammonia:ferredoxin oxidoreductase (MNXR56716_i), EC 1.7.7.1
   7 H(+) + nitrite + 6 reduced ferredoxin ⇌ NH4(+) + 6 oxidized ferredoxin + 2 H2O  (intracellular)
   Genes: PPS_1353 or PPS_1354

8. NIRBD-RXN.c (MNXR55793_i), EC 1.6.6.-, 1.7.1.4
   5 H(+) + 3 NADH(2-) + nitrite ⇌ NH4(+) + 2 H2O + 3 NAD(+)  (intracellular)
   Genes: PPS_1353 or PPS_1354

9. Nitrite reductase (NAD(P)H) (MNXR55794_i), EC 1.7.1.4
   5 H(+) + nitrite + 3 NADPH ⇌ NH4(+) + 2 H2O + 3 NADP(+)  (intracellular)
   Genes: PPS_1353 or PPS_1354 or MetaCyc_GH0R_1339_MONOMER or MetaCyc_GH0R_1340_MONOMER

10. Carbon-dioxide:ammonia ligase (ADP-forming,carbamate-phosphorylating) (MNXR6370_i), EC 6.3.4.16
   3 H(+) + carbamoyl phosphate(2-) + 2 ADP + phosphate ⇌ CO(2) + NH4(+) + H2O + 2 ATP  (intracellular)
   Genes: PPS_1026 or MetaCyc_GH0R_4511_MONOMER or MetaCyc_GH0R_4512_MONOMER

11. carbonate hydro-lyase (carbon-dioxide-forming) (MNXR2856_i), EC 1.6.5.4, 4.2.1.1
   H(+) + bicarbonate ⇌ CO(2) + H2O  (intracellular)
   Genes: PPS_0062 or MetaCyc_GH0R_62_MONOMER

12. ammonia:ferricytochrome-c oxidoreductase (MNXR16264_i), EC 1.7.2.2
   6 H(+) + nitrite + 6 ferrocytochrome c ⇌ NH4(+) + 2 H2O + 6 ferricytochrome c  (intracellular)
   Genes: PPS_1353 or PPS_1354

13. ethylnitronate:oxygen 2-oxidoreductase (nitrite-forming) (MNXR59104_i), EC 1.13.12.16
   H(+) + nitrite + H2O + flavin mononucleotide + acetaldehyde ⇌ FMNH2 + nitroethane + dioxygen  (intracellular)
   Genes: PPS_0426 or PPS_3309

14. ATP:carbamate phosphotransferase (MNXR5992_i), EC 2.7.2.2, 6.3.4.16
   ATP + carbamate ⇌ carbamoyl phosphate(2-) + ADP  (intracellular)
   Genes: PPS_1026